One subsystem of RBA model of The Consensus Genome-Scale Metabolic Model of Yeast (SchubertP/DeleteriousGenes), a genome-scale metabolic model of Saccharomyces cerevisiae S288C: 4 reactions and 3 genes.

- coenzyme A [mitochondrion] + O-acetylcarnitine [mitochondrion] → (R)-carnitine [mitochondrion] + acetyl-CoA [mitochondrion] + fwd efficiency CSNATm_enzyme [cytoplasm]. carnitine O-acetyltransferase (EC 2.3.1.7), encoded by CAT2.
- (R)-carnitine [peroxisome] + acetyl-CoA [peroxisome] → coenzyme A [peroxisome] + O-acetylcarnitine [peroxisome] + fwd efficiency CSNATp_enzyme [cytoplasm]. carnitine O-acetyltransferase (EC 2.3.1.7), encoded by CAT2.
- (R)-carnitine + acetyl-CoA → coenzyme A + O-acetylcarnitine + fwd efficiency CSNATr_iso1_enzyme in the cytoplasm. carnitine O-acetyltransferase (iso1) (EC 2.3.1.7), encoded by YAT1. PMID 11329169. Closed in the default model.
- (R)-carnitine + acetyl-CoA → coenzyme A + O-acetylcarnitine + fwd efficiency CSNATr_iso2_enzyme in the cytoplasm. carnitine O-acetyltransferase (iso2) (EC 2.3.1.7), encoded by YAT2. PMID 11329169. Closed in the default model.

Genes: CAT2, YAT1, YAT2

Subsystem: Carnitine metabolism